One subsystem of Path2Models BMID000000141806, a genome-scale metabolic model of Parachlamydia acanthamoebae (strain UV7): 1 reaction and 4 genes.
The model assigns no subsystems; reactions are grouped by the KEGG pathway of their KEGG reaction, so a group may be only a fragment of its pathway. Arrows are two-way because the pipeline did not curate directions.

1. Acetyl-CoA:carbon-dioxide ligase (ADP-forming), EC 6.4.1.2
   H(+) + malonyl-CoA(5-) + ADP + phosphate <=> acetyl-CoA(4-) + ATP + bicarbonate  (intracellular)
   Genes: PUV_04790 or PUV_13210 or PUV_19450 or PUV_19460

Genes: PUV_04790, PUV_13210, PUV_19450, PUV_19460

Subsystem: Aflatoxin biosynthesis